Nucleotide sugar metabolism in Helicobacter pylori NQ4191
Subsystem of AGORA2 Helicobacter pylori NQ4191, a genome-scale metabolic model of Helicobacter pylori NQ4191, version 2.01. It holds 4 reactions and 2 genes.
Reactions are grouped by the subsystem they have in other AGORA2 strains.

- D-Glucose 1-phosphate + GTP + H+ => GDP-glucose + Diphosphate in the cytoplasm. GTP:alpha-D-glucose-1-phosphate guanylyltransferase, encoded by HPNQ4191_RS07715.
- dTTP + D-Glucose 1-phosphate + H+ => dTDP-glucose(2-) + Diphosphate in the cytoplasm. Glucose-1-Phosphate Thymidylyltransferase (EC 2.7.7.24), no gene assigned.
- dTDP-glucose(2-) => dTDP-4-dehydro-6-deoxy-alpha-D-glucose(2-) + H2O in the cytoplasm. DTDPglucose 4, 6-Dehydratase (EC 4.2.1.46), no gene assigned.
- L-glutamate + UDP-4-ketopentose <=> 2-Oxoglutarate + UDP-4-amino-4-deoxy-L-arabinose in the cytoplasm. UDP-4-amino-4-deoxy-L-arabinose--oxoglutarate aminotransferase, encoded by WP_000712883.1.

Genes: HPNQ4191_RS07715, WP_000712883.1